Valine, leucine and isoleucine degradation in Lactiplantibacillus plantarum
Subsystem of Lactobacillus plantarum strain RI-190 (Tjmoutinho/Lactobacillus), a genome-scale metabolic model of Lactiplantibacillus plantarum. It holds 3 reactions and 1 gene.
The model file names no subsystems; reactions are grouped by the subsystem or pathway that their identifiers have in BiGG, VMH, KEGG or MetaCyc, so a group may be only a fragment of its pathway.

reaction | equation | compartment | EC | gene rule | PMID
rxn01575_c: L-Isoleucine:2-oxoglutarate aminotransferase | 2-Oxoglutarate + L-Isoleucine <-> L-Glutamate + 3MOP | cytosol | 2.6.1.42 | 1590_._361_._peg_._1858 | -
rxn00903_c: L-Valine:2-oxoglutarate aminotransferase | 2-Oxoglutarate + L-Valine <-> L-Glutamate + 3-Methyl-2-oxobutanoate | cytosol | 2.6.1.42, 2.6.1.6 | 1590_._361_._peg_._1858 | -
rxn00806_c: L-Leucine:2-oxoglutarate aminotransferase | 2-Oxoglutarate + L-Leucine <-> L-Glutamate + 4MOP | cytosol | 2.6.1.42, 2.6.1.6, 2.6.1.67 | 1590_._361_._peg_._1858 | -